Pathway: Metabolic pathways - Nakamurella multipartita (part 1 of 8)
KEGG pathway nml01100
Organism: Nakamurella multipartita (Prokaryotes > Bacteria > Actinomycetota > Nakamurella)
Derived from the reference map by orthology, which does not show that the pathway is active here.
Class: Pathway map

[Citrate cycle (TCA cycle, Krebs cycle) (module M00009, complete in this genome)]
(1) Acetyl-CoA + Oxaloacetate <=> Citrate. Citrate + CoA <=> Acetyl-CoA + H2O + Oxaloacetate (R00351, EC 2.3.3.1). Catalysed by citrate synthase: Namu_0045, Namu_4703, Namu_4708.
(2) Citrate <=> Isocitrate. Citrate <=> cis-Aconitate + H2O (R01325, EC 4.2.1.3). Catalysed by aconitate hydratase A / 2-methylisocitrate dehydratase: Namu_2293, Namu_3640. Then: Isocitrate <=> cis-Aconitate + H2O (R01900, EC 4.2.1.3). Catalysed by aconitate hydratase A / 2-methylisocitrate dehydratase: Namu_2293, Namu_3640. Alternatively: Citrate <=> Isocitrate (R01324, EC 4.2.1.3). Catalysed by aconitate hydratase A / 2-methylisocitrate dehydratase: Namu_2293, Namu_3640.
(3) Isocitrate <=> 2-Oxoglutarate. Isocitrate + NADP+ <=> Oxalosuccinate + NADPH + H+ (R01899, EC 1.1.1.42). Catalysed by isocitrate dehydrogenase: Namu_1281. Then: Oxalosuccinate <=> 2-Oxoglutarate + CO2 (R00268, EC 1.1.1.42). Catalysed by isocitrate dehydrogenase: Namu_1281. Alternatively: Isocitrate + NADP+ <=> 2-Oxoglutarate + CO2 + NADPH + H+ (R00267, EC 1.1.1.42). Catalysed by isocitrate dehydrogenase: Namu_1281.
(4) 2-Oxoglutarate + Enzyme N6-(lipoyl)lysine => [Dihydrolipoyllysine-residue succinyltransferase] S-succinyldihydrolipoyllysine. 2-Oxoglutarate + Thiamin diphosphate <=> 3-Carboxy-1-hydroxypropyl-ThPP + CO2 (R00621, EC 1.2.4.2). Catalysed by multifunctional 2-oxoglutarate metabolism enzyme: Namu_1428. Then: 3-Carboxy-1-hydroxypropyl-ThPP + Enzyme N6-(lipoyl)lysine <=> [Dihydrolipoyllysine-residue succinyltransferase] S-succinyldihydrolipoyllysine + Thiamin diphosphate (R03316, EC 1.2.4.2). Catalysed by multifunctional 2-oxoglutarate metabolism enzyme: Namu_1428. Alternatively: 2-Oxoglutarate + Enzyme N6-(lipoyl)lysine <=> [Dihydrolipoyllysine-residue succinyltransferase] S-succinyldihydrolipoyllysine + CO2 (R01700, EC 1.2.4.2). Catalysed by multifunctional 2-oxoglutarate metabolism enzyme: Namu_1428.
(5) [Dihydrolipoyllysine-residue succinyltransferase] S-succinyldihydrolipoyllysine => Succinyl-CoA + Enzyme N6-(dihydrolipoyl)lysine. Succinyl-CoA + Enzyme N6-(dihydrolipoyl)lysine <=> CoA + [Dihydrolipoyllysine-residue succinyltransferase] S-succinyldihydrolipoyllysine (R02570, EC 2.3.1.61). Catalysed by multifunctional 2-oxoglutarate metabolism enzyme: Namu_1428.
(6) Enzyme N6-(dihydrolipoyl)lysine <=> Enzyme N6-(lipoyl)lysine. Enzyme N6-(dihydrolipoyl)lysine + NAD+ <=> Enzyme N6-(lipoyl)lysine + NADH + H+ (R07618, EC 1.8.1.4). Catalysed by dihydrolipoyl dehydrogenase: Namu_1865, Namu_4108.
Alternative to steps 4-5: 2-Oxoglutarate <=> Succinyl-CoA. 2 Reduced ferredoxin + Succinyl-CoA + CO2 + 2 H+ <=> 2 Oxidized ferredoxin + 2-Oxoglutarate + CoA (R01197, EC 1.2.7.11, 1.2.7.3). Catalysed by 2-oxoglutarate/2-oxoacid ferredoxin oxidoreductase subunit alpha: Namu_5378; 2-oxoglutarate/2-oxoacid ferredoxin oxidoreductase subunit beta: Namu_5377.
(7) Succinyl-CoA <=> Succinate. ATP + Succinate + CoA <=> ADP + Orthophosphate + Succinyl-CoA (R00405, EC 6.2.1.5). Catalysed by succinyl-CoA synthetase alpha subunit: Namu_1266; succinyl-CoA synthetase beta subunit: Namu_1265.
(8) Succinate <=> Fumarate. Quinone + Succinate <=> Hydroquinone + Fumarate (R02164, EC 1.3.5.1). Catalysed by succinate dehydrogenase flavoprotein subunit: Namu_1309, Namu_4026; succinate dehydrogenase iron-sulfur subunit: Namu_1308, Namu_4027; succinate dehydrogenase cytochrome b subunit: Namu_1311; succinate dehydrogenase membrane anchor subunit: Namu_1310.
(9) Fumarate <=> (S)-Malate. (S)-Malate <=> Fumarate + H2O (R01082, EC 4.2.1.2). Catalysed by fumarate hydratase, class II: Namu_4397.
(10) (S)-Malate <=> Oxaloacetate. (S)-Malate + NAD+ <=> Oxaloacetate + NADH + H+ (R00342, EC 1.1.1.37). Catalysed by malate dehydrogenase: Namu_2256, Namu_2341.

[Pentose phosphate pathway (Pentose phosphate cycle) (module M00004, complete in this genome)]
(1) beta-D-Glucose 6-phosphate <=> D-Glucono-1,5-lactone 6-phosphate. beta-D-Glucose 6-phosphate + NADP+ <=> D-Glucono-1,5-lactone 6-phosphate + NADPH + H+ (R02736, EC 1.1.1.363, 1.1.1.49). Catalysed by glucose-6-phosphate 1-dehydrogenase: Namu_0335, Namu_0725, Namu_2260. Alternatively: beta-D-Glucose 6-phosphate + NAD+ <=> D-Glucono-1,5-lactone 6-phosphate + NADH + H+ (R10907, EC 1.1.1.363). Catalysed by glucose-6-phosphate 1-dehydrogenase: Namu_0335, Namu_0725, Namu_2260.
(2) D-Glucono-1,5-lactone 6-phosphate <=> 6-Phospho-D-gluconate. D-Glucono-1,5-lactone 6-phosphate + H2O <=> 6-Phospho-D-gluconate (R02035, EC 3.1.1.31). Catalysed by 6-phosphogluconolactonase: Namu_2257; 6-phosphogluconolactonase: Namu_1974, Namu_5389.
(3) 6-Phospho-D-gluconate <=> D-Ribulose 5-phosphate. 6-Phospho-D-gluconate + NADP+ <=> D-Ribulose 5-phosphate + CO2 + NADPH + H+ (R01528, EC 1.1.1.44). Catalysed by 6-phosphogluconate dehydrogenase: Namu_0003, Namu_4562, Namu_4789. Alternatively: 6-Phospho-D-gluconate + NAD+ <=> D-Ribulose 5-phosphate + CO2 + NADH + H+ (R10221, EC 1.1.1.343). Catalysed by 6-phosphogluconate dehydrogenase: Namu_0003, Namu_4562, Namu_4789.
(4) D-Ribulose 5-phosphate <=> D-Xylulose 5-phosphate (R01529, EC 5.1.3.1). Catalysed by ribulose-phosphate 3-epimerase: Namu_4153.
(5) From the product of step 3: D-Ribulose 5-phosphate <=> D-Ribose 5-phosphate. D-Ribose 5-phosphate <=> D-Ribulose 5-phosphate (R01056, EC 5.3.1.6). Catalysed by ribose 5-phosphate isomerase A: Namu_2187; ribose 5-phosphate isomerase B: Namu_0829, Namu_0881, Namu_2335.
(6) D-Ribose 5-phosphate + D-Xylulose 5-phosphate <=> Sedoheptulose 7-phosphate + D-Glyceraldehyde 3-phosphate. Sedoheptulose 7-phosphate + D-Glyceraldehyde 3-phosphate <=> D-Ribose 5-phosphate + D-Xylulose 5-phosphate (R01641, EC 2.2.1.1). Catalysed by transketolase: Namu_2262, Namu_3347, Namu_3348, Namu_4785.
(7) Sedoheptulose 7-phosphate + D-Glyceraldehyde 3-phosphate <=> D-Erythrose 4-phosphate + D-Fructose 6-phosphate (R08575, EC 2.2.1.2). Catalysed by transaldolase: Namu_2261, Namu_3642.
(8) D-Erythrose 4-phosphate + D-Xylulose 5-phosphate <=> D-Fructose 6-phosphate + D-Glyceraldehyde 3-phosphate. D-Fructose 6-phosphate + D-Glyceraldehyde 3-phosphate <=> D-Erythrose 4-phosphate + D-Xylulose 5-phosphate (R01067, EC 2.2.1.1). Catalysed by transketolase: Namu_2262, Namu_3347, Namu_3348, Namu_4785.
(9) D-Fructose 6-phosphate <=> alpha-D-Glucose 6-phosphate. alpha-D-Glucose 6-phosphate <=> D-Fructose 6-phosphate (R13199, EC 5.3.1.9). Catalysed by glucose-6-phosphate isomerase: Namu_3177; glucose-6-phosphate isomerase, archaeal: Namu_1526.
(10) alpha-D-Glucose 6-phosphate <=> beta-D-Glucose 6-phosphate (R02739, EC 5.1.3.15, 5.3.1.9). Catalysed by glucose-6-phosphate 1-epimerase: Namu_4821; glucose-6-phosphate isomerase: Namu_3177; glucose-6-phosphate isomerase, archaeal: Namu_1526.

[Valine/isoleucine biosynthesis, pyruvate => valine / 2-oxobutanoate => isoleucine (module M00019, complete in this genome)]
(1) Pyruvate <=> (S)-2-Acetolactate. (S)-2-Acetolactate + CO2 <=> 2 Pyruvate (R00226, EC 2.2.1.6). Catalysed by acetolactate synthase I/II/III large subunit: Namu_1466; acetolactate synthase I/III small subunit: Namu_1467.
(2) (S)-2-Acetolactate <=> 3-Hydroxy-3-methyl-2-oxobutanoic acid (R05071, EC 1.1.1.86). Catalysed by ketol-acid reductoisomerase: Namu_1468.
(3) 3-Hydroxy-3-methyl-2-oxobutanoic acid => (R)-2,3-Dihydroxy-3-methylbutanoate. (R)-2,3-Dihydroxy-3-methylbutanoate + NADP+ <=> 3-Hydroxy-3-methyl-2-oxobutanoic acid + NADPH + H+ (R04440, EC 1.1.1.86). Catalysed by ketol-acid reductoisomerase: Namu_1468.
Alternative to steps 2-3: (S)-2-Acetolactate => (R)-2,3-Dihydroxy-3-methylbutanoate. (R)-2,3-Dihydroxy-3-methylbutanoate + NADP+ <=> (S)-2-Acetolactate + NADPH + H+ (R04439, EC 1.1.1.86). Catalysed by ketol-acid reductoisomerase: Namu_1468.
(4) (R)-2,3-Dihydroxy-3-methylbutanoate <=> 3-Methyl-2-oxobutanoic acid. (R)-2,3-Dihydroxy-3-methylbutanoate <=> 3-Methyl-2-oxobutanoic acid + H2O (R04441, EC 4.2.1.9). Catalysed by dihydroxy-acid dehydratase: Namu_4268, Namu_4952.
(5) 3-Methyl-2-oxobutanoic acid <=> L-Valine. L-Valine + 2-Oxoglutarate <=> 3-Methyl-2-oxobutanoic acid + L-Glutamate (R01214, EC 2.6.1.42). Catalysed by branched-chain amino acid aminotransferase: Namu_1869.
(6) New starting compound: 2-Oxobutanoate <=> (S)-2-Aceto-2-hydroxybutanoate. Pyruvate + 2-Oxobutanoate <=> (S)-2-Aceto-2-hydroxybutanoate + CO2 (R08648, EC 2.2.1.6). Catalysed by acetolactate synthase I/II/III large subunit: Namu_1466; acetolactate synthase I/III small subunit: Namu_1467.
(7) (S)-2-Aceto-2-hydroxybutanoate <=> (R)-3-Hydroxy-3-methyl-2-oxopentanoate (R05069, EC 1.1.1.86). Catalysed by ketol-acid reductoisomerase: Namu_1468.
(8) (R)-3-Hydroxy-3-methyl-2-oxopentanoate => (R)-2,3-Dihydroxy-3-methylpentanoate. (R)-2,3-Dihydroxy-3-methylpentanoate + NADP+ <=> (R)-3-Hydroxy-3-methyl-2-oxopentanoate + NADPH + H+ (R05068, EC 1.1.1.86). Catalysed by ketol-acid reductoisomerase: Namu_1468.
(9) (R)-2,3-Dihydroxy-3-methylpentanoate <=> (S)-3-Methyl-2-oxopentanoic acid. (R)-2,3-Dihydroxy-3-methylpentanoate <=> (S)-3-Methyl-2-oxopentanoic acid + H2O (R05070, EC 4.2.1.9). Catalysed by dihydroxy-acid dehydratase: Namu_4268, Namu_4952.
(10) (S)-3-Methyl-2-oxopentanoic acid <=> L-Isoleucine. L-Isoleucine + 2-Oxoglutarate <=> (S)-3-Methyl-2-oxopentanoic acid + L-Glutamate (R02199, EC 2.6.1.42). Catalysed by branched-chain amino acid aminotransferase: Namu_1869.

[De novo purine biosynthesis, PRPP + glutamine => IMP (module M00048, complete in this genome)]
(1) 5-Phospho-alpha-D-ribose 1-diphosphate + L-Glutamine <=> 5-Phosphoribosylamine. 5-Phosphoribosylamine + Diphosphate + L-Glutamate <=> L-Glutamine + 5-Phospho-alpha-D-ribose 1-diphosphate + H2O (R01072, EC 2.4.2.14). Catalysed by amidophosphoribosyltransferase: Namu_5049.
(2) 5-Phosphoribosylamine <=> 5'-Phosphoribosylglycinamide. ATP + 5-Phosphoribosylamine + Glycine <=> ADP + Orthophosphate + 5'-Phosphoribosylglycinamide (R04144, EC 6.3.4.13). Catalysed by phosphoribosylamine---glycine ligase: Namu_5132.
(3) 5'-Phosphoribosylglycinamide <=> 5'-Phosphoribosyl-N-formylglycinamide. 10-Formyltetrahydrofolate + 5'-Phosphoribosylglycinamide <=> Tetrahydrofolate + 5'-Phosphoribosyl-N-formylglycinamide (R04325, EC 2.1.2.2). Catalysed by phosphoribosylglycinamide formyltransferase 1: Namu_1271.
(4) 5'-Phosphoribosyl-N-formylglycinamide <=> 2-(Formamido)-N1-(5'-phosphoribosyl)acetamidine. ATP + 5'-Phosphoribosyl-N-formylglycinamide + L-Glutamine + H2O <=> ADP + Orthophosphate + 2-(Formamido)-N1-(5'-phosphoribosyl)acetamidine + L-Glutamate (R04463, EC 6.3.5.3). Catalysed by phosphoribosylformylglycinamidine synthase subunit PurS: Namu_5058; phosphoribosylformylglycinamidine synthase subunit PurQ / glutaminase: Namu_5057; phosphoribosylformylglycinamidine synthase subunit PurL: Namu_5056.
(5) 2-(Formamido)-N1-(5'-phosphoribosyl)acetamidine <=> Aminoimidazole ribotide. ATP + 2-(Formamido)-N1-(5'-phosphoribosyl)acetamidine <=> ADP + Orthophosphate + Aminoimidazole ribotide (R04208, EC 6.3.3.1). Catalysed by phosphoribosylformylglycinamidine cyclo-ligase: Namu_5048.
(6) Aminoimidazole ribotide <=> 5-Carboxyamino-1-(5-phospho-D-ribosyl)imidazole. ATP + Aminoimidazole ribotide + HCO3- <=> ADP + Orthophosphate + 5-Carboxyamino-1-(5-phospho-D-ribosyl)imidazole (R07404, EC 6.3.4.18). Catalysed by 5-(carboxyamino)imidazole ribonucleotide synthase: Namu_4218.
(7) 5-Carboxyamino-1-(5-phospho-D-ribosyl)imidazole <=> 1-(5-Phospho-D-ribosyl)-5-amino-4-imidazolecarboxylate (R07405, EC 5.4.99.18). Catalysed by 5-(carboxyamino)imidazole ribonucleotide mutase: Namu_4217.
(8) 1-(5-Phospho-D-ribosyl)-5-amino-4-imidazolecarboxylate <=> 1-(5'-Phosphoribosyl)-5-amino-4-(N-succinocarboxamide)-imidazole. ATP + 1-(5-Phospho-D-ribosyl)-5-amino-4-imidazolecarboxylate + L-Aspartate <=> ADP + Orthophosphate + 1-(5'-Phosphoribosyl)-5-amino-4-(N-succinocarboxamide)-imidazole (R04591, EC 6.3.2.6). Catalysed by phosphoribosylaminoimidazole-succinocarboxamide synthase: Namu_5070.
(9) 1-(5'-Phosphoribosyl)-5-amino-4-(N-succinocarboxamide)-imidazole <=> 1-(5'-Phosphoribosyl)-5-amino-4-imidazolecarboxamide. 1-(5'-Phosphoribosyl)-5-amino-4-(N-succinocarboxamide)-imidazole <=> Fumarate + 1-(5'-Phosphoribosyl)-5-amino-4-imidazolecarboxamide (R04559, EC 4.3.2.2). Catalysed by adenylosuccinate lyase: Namu_5086.
(10) 1-(5'-Phosphoribosyl)-5-amino-4-imidazolecarboxamide <=> 1-(5'-Phosphoribosyl)-5-formamido-4-imidazolecarboxamide. 10-Formyltetrahydrofolate + 1-(5'-Phosphoribosyl)-5-amino-4-imidazolecarboxamide <=> Tetrahydrofolate + 1-(5'-Phosphoribosyl)-5-formamido-4-imidazolecarboxamide (R04560, EC 2.1.2.3). Catalysed by phosphoribosylaminoimidazolecarboxamide formyltransferase / IMP cyclohydrolase: Namu_1272.
(11) 1-(5'-Phosphoribosyl)-5-formamido-4-imidazolecarboxamide <=> IMP. IMP + H2O <=> 1-(5'-Phosphoribosyl)-5-formamido-4-imidazolecarboxamide (R01127, EC 3.5.4.10). Catalysed by phosphoribosylaminoimidazolecarboxamide formyltransferase / IMP cyclohydrolase: Namu_1272.

[Glycolysis (Embden-Meyerhof pathway), glucose => pyruvate (module M00001, complete in this genome)]
(1) alpha-D-Glucose <=> alpha-D-Glucose 6-phosphate. ATP + alpha-D-Glucose <=> ADP + alpha-D-Glucose 6-phosphate (R01786, EC 2.7.1.2). Catalysed by glucokinase: Namu_0679; glucokinase: Namu_3230. Alternatively: Polyphosphate + alpha-D-Glucose <=> Polyphosphate + alpha-D-Glucose 6-phosphate (R02189, EC 2.7.1.63). Catalysed by polyphosphate glucokinase: Namu_3763.
(2) alpha-D-Glucose 6-phosphate <=> D-Fructose 6-phosphate. Reaction R13199 (Namu_3177, Namu_1526), as in step 9 of module M00004.
(3) D-Fructose 6-phosphate <=> D-Fructose 1,6-bisphosphate. ATP + D-Fructose 6-phosphate <=> ADP + D-Fructose 1,6-bisphosphate (R00756, EC 2.7.1.11). Catalysed by 6-phosphofructokinase 1: Namu_0057, Namu_0124.
(4) D-Fructose 1,6-bisphosphate <=> Glycerone phosphate + D-Glyceraldehyde 3-phosphate (R01068, EC 4.1.2.13). Catalysed by fructose-bisphosphate aldolase, class II: Namu_3438, Namu_5147.
(5) Glycerone phosphate <=> D-Glyceraldehyde 3-phosphate. D-Glyceraldehyde 3-phosphate <=> Glycerone phosphate (R01015, EC 5.3.1.1). Catalysed by triosephosphate isomerase (TIM): Namu_0012, Namu_2802, Namu_3315.
(6) D-Glyceraldehyde 3-phosphate <=> 3-Phospho-D-glyceroyl phosphate. D-Glyceraldehyde 3-phosphate + Orthophosphate + NAD+ <=> 3-Phospho-D-glyceroyl phosphate + NADH + H+ (R01061, EC 1.2.1.12). Catalysed by glyceraldehyde 3-phosphate dehydrogenase (phosphorylating): Namu_2800.
(7) 3-Phospho-D-glyceroyl phosphate <=> 3-Phospho-D-glycerate. ATP + 3-Phospho-D-glycerate <=> ADP + 3-Phospho-D-glyceroyl phosphate (R01512, EC 2.7.2.3). Catalysed by phosphoglycerate kinase: Namu_2801.
(8) 3-Phospho-D-glycerate <=> 2-Phospho-D-glycerate. 2-Phospho-D-glycerate <=> 3-Phospho-D-glycerate (R01518, EC 5.4.2.11). Catalysed by 2,3-bisphosphoglycerate-dependent phosphoglycerate mutase: Namu_4931.
(9) 2-Phospho-D-glycerate <=> Phosphoenolpyruvate. 2-Phospho-D-glycerate <=> Phosphoenolpyruvate + H2O (R00658, EC 4.2.1.11). Catalysed by enolase 1/2/3: Namu_4431.
(10) Phosphoenolpyruvate <=> Pyruvate. ATP + Pyruvate <=> ADP + Phosphoenolpyruvate (R00200, EC 2.7.1.40). Catalysed by pyruvate kinase: Namu_1766, Namu_3070.

[Histidine biosynthesis, PRPP => histidine (module M00026, complete in this genome)]
(1) 5-Phospho-alpha-D-ribose 1-diphosphate <=> 1-(5-Phospho-D-ribosyl)-ATP. 1-(5-Phospho-D-ribosyl)-ATP + Diphosphate <=> ATP + 5-Phospho-alpha-D-ribose 1-diphosphate (R01071, EC 2.4.2.17). Catalysed by ATP phosphoribosyltransferase: Namu_2979.
(2) 1-(5-Phospho-D-ribosyl)-ATP <=> Phosphoribosyl-AMP. 1-(5-Phospho-D-ribosyl)-ATP + H2O <=> Phosphoribosyl-AMP + Diphosphate (R04035, EC 3.6.1.31). Catalysed by phosphoribosyl-ATP pyrophosphohydrolase: Namu_2980.
(3) Phosphoribosyl-AMP <=> 5-(5-Phospho-D-ribosylaminoformimino)-1-(5-phosphoribosyl)-imidazole-4-carboxamide. Phosphoribosyl-AMP + H2O <=> 5-(5-Phospho-D-ribosylaminoformimino)-1-(5-phosphoribosyl)-imidazole-4-carboxamide (R04037, EC 3.5.4.19). Catalysed by phosphoribosyl-AMP cyclohydrolase: Namu_3081.
(4) 5-(5-Phospho-D-ribosylaminoformimino)-1-(5-phosphoribosyl)-imidazole-4-carboxamide <=> N-(5'-Phospho-D-1'-ribulosylformimino)-5-amino-1-(5''-phospho-D-ribosyl)-4-imidazolecarboxamide (R04640, EC 5.3.1.16). Catalysed by phosphoribosyl isomerase A: Namu_3086.
(5) N-(5'-Phospho-D-1'-ribulosylformimino)-5-amino-1-(5''-phospho-D-ribosyl)-4-imidazolecarboxamide <=> D-erythro-1-(Imidazol-4-yl)glycerol 3-phosphate. N-(5'-Phospho-D-1'-ribulosylformimino)-5-amino-1-(5''-phospho-D-ribosyl)-4-imidazolecarboxamide + L-Glutamine <=> D-erythro-1-(Imidazol-4-yl)glycerol 3-phosphate + 1-(5'-Phosphoribosyl)-5-amino-4-imidazolecarboxamide + L-Glutamate (R04558, EC 4.3.2.10). Catalysed by imidazole glycerol-phosphate synthase subunit HisF: Namu_3082; imidazole glycerol-phosphate synthase subunit HisH: Namu_3159.
(6) D-erythro-1-(Imidazol-4-yl)glycerol 3-phosphate <=> 3-(Imidazol-4-yl)-2-oxopropyl phosphate. D-erythro-1-(Imidazol-4-yl)glycerol 3-phosphate <=> 3-(Imidazol-4-yl)-2-oxopropyl phosphate + H2O (R03457, EC 4.2.1.19). Catalysed by imidazoleglycerol-phosphate dehydratase: Namu_3161.
(7) 3-(Imidazol-4-yl)-2-oxopropyl phosphate <=> L-Histidinol phosphate. L-Histidinol phosphate + 2-Oxoglutarate <=> 3-(Imidazol-4-yl)-2-oxopropyl phosphate + L-Glutamate (R03243, EC 2.6.1.9). Catalysed by histidinol-phosphate aminotransferase: Namu_0303, Namu_3162.
(8) L-Histidinol phosphate <=> L-Histidinol. L-Histidinol phosphate + H2O <=> L-Histidinol + Orthophosphate (R03013, EC 3.1.3.15). Catalysed by histidinol-phosphatase: Namu_1676.
(9) L-Histidinol <=> L-Histidinal. L-Histidinol + NAD+ <=> L-Histidinal + NADH + H+ (R03012, EC 1.1.1.23). Catalysed by histidinol dehydrogenase: Namu_3163.
(10) L-Histidinal <=> L-Histidine. L-Histidinal + H2O + NAD+ <=> L-Histidine + NADH + H+ (R01163, EC 1.1.1.23). Catalysed by histidinol dehydrogenase: Namu_3163.

[Lysine biosynthesis, succinyl-DAP pathway, aspartate => lysine (module M00016, complete in this genome)]
(1) L-Aspartate <=> 4-Phospho-L-aspartate. ATP + L-Aspartate <=> ADP + 4-Phospho-L-aspartate (R00480, EC 2.7.2.4). Catalysed by aspartate kinase: Namu_0694.
(2) 4-Phospho-L-aspartate <=> L-Aspartate 4-semialdehyde. L-Aspartate 4-semialdehyde + Orthophosphate + NADP+ <=> 4-Phospho-L-aspartate + NADPH + H+ (R02291, EC 1.2.1.11). Catalysed by aspartate-semialdehyde dehydrogenase: Namu_0695.
(3) L-Aspartate 4-semialdehyde <=> (2S,4S)-4-Hydroxy-2,3,4,5-tetrahydrodipicolinate. L-Aspartate 4-semialdehyde + Pyruvate <=> (2S,4S)-4-Hydroxy-2,3,4,5-tetrahydrodipicolinate + H2O (R10147, EC 4.3.3.7). Catalysed by 4-hydroxy-tetrahydrodipicolinate synthase: Namu_0601, Namu_2241.
(4) (2S,4S)-4-Hydroxy-2,3,4,5-tetrahydrodipicolinate <=> 2,3,4,5-Tetrahydrodipicolinate. 2,3,4,5-Tetrahydrodipicolinate + NAD+ + H2O <=> (2S,4S)-4-Hydroxy-2,3,4,5-tetrahydrodipicolinate + NADH + H+ (R04198, EC 1.17.1.8). Catalysed by 4-hydroxy-tetrahydrodipicolinate reductase: Namu_2227. Alternatively: 2,3,4,5-Tetrahydrodipicolinate + NADP+ + H2O <=> (2S,4S)-4-Hydroxy-2,3,4,5-tetrahydrodipicolinate + NADPH + H+ (R04199, EC 1.17.1.8). Catalysed by 4-hydroxy-tetrahydrodipicolinate reductase: Namu_2227.
(5) 2,3,4,5-Tetrahydrodipicolinate <=> N-Succinyl-2-L-amino-6-oxoheptanedioate. Succinyl-CoA + 2,3,4,5-Tetrahydrodipicolinate + H2O <=> CoA + N-Succinyl-2-L-amino-6-oxoheptanedioate (R04365, EC 2.3.1.117). Catalysed by 2,3,4,5-tetrahydropyridine-2,6-dicarboxylate N-succinyltransferase: Namu_4304.
(6) N-Succinyl-2-L-amino-6-oxoheptanedioate <=> N-Succinyl-LL-2,6-diaminoheptanedioate. N-Succinyl-LL-2,6-diaminoheptanedioate + 2-Oxoglutarate <=> N-Succinyl-2-L-amino-6-oxoheptanedioate + L-Glutamate (R04475, EC 2.6.1.17). Catalysed by acetylornithine/N-succinyldiaminopimelate aminotransferase: Namu_4128; N-succinyldiaminopimelate aminotransferase: Namu_0835.
(7) N-Succinyl-LL-2,6-diaminoheptanedioate <=> LL-2,6-Diaminoheptanedioate. N-Succinyl-LL-2,6-diaminoheptanedioate + H2O <=> Succinate + LL-2,6-Diaminoheptanedioate (R02734, EC 3.5.1.18). Catalysed by succinyl-diaminopimelate desuccinylase: Namu_2318, Namu_4301.
(8) LL-2,6-Diaminoheptanedioate <=> meso-2,6-Diaminoheptanedioate (R02735, EC 5.1.1.7). Catalysed by diaminopimelate epimerase: Namu_3982.
(9) meso-2,6-Diaminoheptanedioate <=> L-Lysine. meso-2,6-Diaminoheptanedioate <=> L-Lysine + CO2 (R00451, EC 4.1.1.20). Catalysed by diaminopimelate decarboxylase: Namu_2093, Namu_3879.

[Cobalamin biosynthesis, cobyrinate a,c-diamide => cobalamin (module M00122, complete in this genome)]
(1) Cob(II)yrinate a,c diamide <=> Adenosyl cobyrinate a,c diamide. 2 ATP + 2 Cob(II)yrinate a,c diamide + [Reduced NADPH---hemoprotein reductase] <=> 2 Triphosphate + 2 Adenosyl cobyrinate a,c diamide + [Oxidized NADPH---hemoprotein reductase] (R12184, EC 2.5.1.17). Catalysed by cob(I)alamin adenosyltransferase: Namu_2130; cob(I)alamin adenosyltransferase: Namu_0160.
(2) Adenosyl cobyrinate a,c diamide <=> Adenosyl cobyrinate hexaamide. Adenosyl cobyrinate a,c diamide + 4 L-Glutamine + 4 ATP + 4 H2O <=> Adenosyl cobyrinate hexaamide + 4 L-Glutamate + 4 Orthophosphate + 4 ADP (R05225, EC 6.3.5.10). Catalysed by adenosylcobyric acid synthase: Namu_0138.
(3) Adenosyl cobyrinate hexaamide <=> Adenosyl cobinamide. ATP + Adenosyl cobyrinate hexaamide + (R)-1-Aminopropan-2-ol <=> ADP + Orthophosphate + Adenosyl cobinamide (R07302, EC 6.3.1.10). Catalysed by adenosylcobinamide-phosphate synthase: Namu_0174.
(4) Adenosyl cobinamide <=> Adenosyl cobinamide phosphate. Adenosyl cobinamide + ATP <=> Adenosyl cobinamide phosphate + ADP (R05221, EC 2.7.1.156). Catalysed by adenosylcobinamide kinase / adenosylcobinamide-phosphate guanylyltransferase: Namu_0171. Alternatively: Adenosyl cobinamide + GTP <=> Adenosyl cobinamide phosphate + GDP (R06558, EC 2.7.1.156). Catalysed by adenosylcobinamide kinase / adenosylcobinamide-phosphate guanylyltransferase: Namu_0171.
Alternative to steps 3-4: Adenosyl cobyrinate hexaamide <=> Adenosyl cobinamide phosphate. Adenosyl cobyrinate hexaamide + D-1-Aminopropan-2-ol O-phosphate + ATP <=> Adenosyl cobinamide phosphate + ADP + Orthophosphate (R06529, EC 6.3.1.10). Catalysed by adenosylcobinamide-phosphate synthase: Namu_0174.
(5) Adenosyl cobinamide phosphate <=> Adenosine-GDP-cobinamide. Adenosyl cobinamide phosphate + GTP <=> Adenosine-GDP-cobinamide + Diphosphate (R05222, EC 2.7.7.62). Catalysed by adenosylcobinamide kinase / adenosylcobinamide-phosphate guanylyltransferase: Namu_0171.
(6) New starting compound: Dimethylbenzimidazole <=> N1-(5-Phospho-alpha-D-ribosyl)-5,6-dimethylbenzimidazole. Nicotinate D-ribonucleotide + Dimethylbenzimidazole <=> Nicotinate + N1-(5-Phospho-alpha-D-ribosyl)-5,6-dimethylbenzimidazole + H+ (R04148, EC 2.4.2.21). Catalysed by nicotinate-nucleotide--dimethylbenzimidazole phosphoribosyltransferase: Namu_0165, Namu_1493.
(7) N1-(5-Phospho-alpha-D-ribosyl)-5,6-dimethylbenzimidazole <=> alpha-Ribazole. N1-(5-Phospho-alpha-D-ribosyl)-5,6-dimethylbenzimidazole + H2O <=> alpha-Ribazole + Orthophosphate (R04594, EC 3.1.3.73). Catalysed by ribonuclease H / adenosylcobalamin/alpha-ribazole phosphatase: Namu_3274.
(8) Adenosine-GDP-cobinamide + alpha-Ribazole <=> Cobamide coenzyme. Cobamide coenzyme + GMP <=> Adenosine-GDP-cobinamide + alpha-Ribazole (R05223, EC 2.7.8.26). Catalysed by adenosylcobinamide-GDP ribazoletransferase: Namu_0166.

[Gluconeogenesis, oxaloacetate => fructose-6P (module M00003, complete in this genome)]
(1) Oxaloacetate <=> Phosphoenolpyruvate. GTP + Oxaloacetate <=> GDP + Phosphoenolpyruvate + CO2 (R00431, EC 4.1.1.32). Catalysed by phosphoenolpyruvate carboxykinase (GTP): Namu_5314. Alternatively: ITP + Oxaloacetate <=> IDP + Phosphoenolpyruvate + CO2 (R00726, EC 4.1.1.32). Catalysed by phosphoenolpyruvate carboxykinase (GTP): Namu_5314.
(2) Phosphoenolpyruvate <=> 2-Phospho-D-glycerate. Reaction R00658 (Namu_4431), as in step 9 of module M00001.
(3) 2-Phospho-D-glycerate <=> 3-Phospho-D-glycerate. Reaction R01518 (Namu_4931), as in step 8 of module M00001.
(4) 3-Phospho-D-glycerate <=> 3-Phospho-D-glyceroyl phosphate. Reaction R01512 (Namu_2801), as in step 7 of module M00001.
(5) 3-Phospho-D-glyceroyl phosphate <=> D-Glyceraldehyde 3-phosphate. Reaction R01061 (Namu_2800), as in step 6 of module M00001.
(6) D-Glyceraldehyde 3-phosphate <=> Glycerone phosphate. Reaction R01015 (Namu_0012, Namu_2802, Namu_3315), as in step 5 of module M00001.
(7) Glycerone phosphate + D-Glyceraldehyde 3-phosphate <=> D-Fructose 1,6-bisphosphate. Reaction R01068 (Namu_3438, Namu_5147), as in step 4 of module M00001.
(8) D-Fructose 1,6-bisphosphate <=> D-Fructose 6-phosphate. D-Fructose 1,6-bisphosphate + H2O <=> D-Fructose 6-phosphate + Orthophosphate (R00762, EC 3.1.3.11). Catalysed by fructose-1,6-bisphosphatase II: Namu_5172, Namu_5302.

[Methionine biosynthesis, aspartate => homoserine => methionine (module M00017, complete in this genome)]
(1) L-Aspartate <=> 4-Phospho-L-aspartate. Reaction R00480 (Namu_0694), as in step 1 of module M00016.
(2) 4-Phospho-L-aspartate <=> L-Aspartate 4-semialdehyde. Reaction R02291 (Namu_0695), as in step 2 of module M00016.
(3) L-Aspartate 4-semialdehyde <=> L-Homoserine. L-Homoserine + NAD+ <=> L-Aspartate 4-semialdehyde + NADH + H+ (R01773, EC 1.1.1.3). Catalysed by homoserine dehydrogenase: Namu_2095. Alternatively: L-Homoserine + NADP+ <=> L-Aspartate 4-semialdehyde + NADPH + H+ (R01775, EC 1.1.1.3). Catalysed by homoserine dehydrogenase: Namu_2095.
(4) L-Homoserine <=> O-Succinyl-L-homoserine. Succinyl-CoA + L-Homoserine <=> CoA + O-Succinyl-L-homoserine (R01777, EC 2.3.1.46). Catalysed by homoserine O-acetyltransferase/O-succinyltransferase: Namu_0373, Namu_4432.
(5) O-Succinyl-L-homoserine <=> L-Cystathionine. O-Succinyl-L-homoserine + L-Cysteine <=> L-Cystathionine + Succinate (R03260, EC 2.5.1.48). Catalysed by cystathionine gamma-synthase: Namu_3959, Namu_4420.
(6) From the product of step 3: L-Homoserine <=> O-Phospho-L-homoserine. ATP + L-Homoserine <=> ADP + O-Phospho-L-homoserine (R01771, EC 2.7.1.39). Catalysed by homoserine kinase: Namu_2097.
(7) O-Phospho-L-homoserine <=> L-Cystathionine. Reaction R13363. No gene is listed for this step.
(8) L-Cystathionine <=> L-Homocysteine. L-Cystathionine + H2O <=> L-Homocysteine + Ammonia + Pyruvate (R01286, EC 4.4.1.13). Catalysed by cysteine-S-conjugate beta-lyase: Namu_3079.
(9) L-Homocysteine <=> L-Methionine. 5-Methyltetrahydrofolate + L-Homocysteine <=> Tetrahydrofolate + L-Methionine (R00946, EC 2.1.1.13). Catalysed by 5-methyltetrahydrofolate--homocysteine methyltransferase: Namu_2786.

[C5 isoprenoid biosynthesis, non-mevalonate pathway (module M00096, complete in this genome)]
(1) D-Glyceraldehyde 3-phosphate + Pyruvate <=> 1-Deoxy-D-xylulose 5-phosphate. Pyruvate + D-Glyceraldehyde 3-phosphate <=> 1-Deoxy-D-xylulose 5-phosphate + CO2 (R05636, EC 2.2.1.7). Catalysed by 1-deoxy-D-xylulose-5-phosphate synthase: Namu_3751.
(2) 1-Deoxy-D-xylulose 5-phosphate <=> 2-C-Methyl-D-erythritol 4-phosphate. 2-C-Methyl-D-erythritol 4-phosphate + NADP+ <=> 1-Deoxy-D-xylulose 5-phosphate + NADPH + H+ (R05688, EC 1.1.1.267). Catalysed by 1-deoxy-D-xylulose-5-phosphate reductoisomerase: Namu_2183.
(3) 2-C-Methyl-D-erythritol 4-phosphate <=> 4-(Cytidine 5'-diphospho)-2-C-methyl-D-erythritol. 2-C-Methyl-D-erythritol 4-phosphate + CTP <=> 4-(Cytidine 5'-diphospho)-2-C-methyl-D-erythritol + Diphosphate (R05633, EC 2.7.7.60). Catalysed by 2-C-methyl-D-erythritol 4-phosphate cytidylyltransferase / 2-C-methyl-D-erythritol 2,4-cyclodiphosphate synthase: Namu_0867.
(4) 4-(Cytidine 5'-diphospho)-2-C-methyl-D-erythritol <=> 2-Phospho-4-(cytidine 5'-diphospho)-2-C-methyl-D-erythritol. 4-(Cytidine 5'-diphospho)-2-C-methyl-D-erythritol + ATP <=> 2-Phospho-4-(cytidine 5'-diphospho)-2-C-methyl-D-erythritol + ADP (R05634, EC 2.7.1.148). Catalysed by 4-diphosphocytidyl-2-C-methyl-D-erythritol kinase: Namu_4555.
(5) 2-Phospho-4-(cytidine 5'-diphospho)-2-C-methyl-D-erythritol <=> 2-C-Methyl-D-erythritol 2,4-cyclodiphosphate. 2-Phospho-4-(cytidine 5'-diphospho)-2-C-methyl-D-erythritol <=> 2-C-Methyl-D-erythritol 2,4-cyclodiphosphate + CMP (R05637, EC 4.6.1.12). Catalysed by 2-C-methyl-D-erythritol 4-phosphate cytidylyltransferase / 2-C-methyl-D-erythritol 2,4-cyclodiphosphate synthase: Namu_0867.
(6) 2-C-Methyl-D-erythritol 2,4-cyclodiphosphate <=> 1-Hydroxy-2-methyl-2-butenyl 4-diphosphate. 2-C-Methyl-D-erythritol 2,4-cyclodiphosphate + 2 Reduced ferredoxin <=> 1-Hydroxy-2-methyl-2-butenyl 4-diphosphate + H2O + 2 Oxidized ferredoxin (R08689, EC 1.17.7.1). Catalysed by (E)-4-hydroxy-3-methylbut-2-enyl-diphosphate synthase: Namu_2185. Alternatively: 1-Hydroxy-2-methyl-2-butenyl 4-diphosphate + H2O + Oxidized flavodoxin <=> 2-C-Methyl-D-erythritol 2,4-cyclodiphosphate + Reduced flavodoxin (R10859, EC 1.17.7.3). Catalysed by (E)-4-hydroxy-3-methylbut-2-enyl-diphosphate synthase: Namu_2185.
(7) 1-Hydroxy-2-methyl-2-butenyl 4-diphosphate <=> Isopentenyl diphosphate. 1-Hydroxy-2-methyl-2-butenyl 4-diphosphate + 2 Reduced ferredoxin + 2 H+ <=> Isopentenyl diphosphate + 2 Oxidized ferredoxin + H2O (R05884, EC 1.17.7.4). Catalysed by 4-hydroxy-3-methylbut-2-en-1-yl diphosphate reductase: Namu_4387.
(8) Isopentenyl diphosphate <=> Dimethylallyl diphosphate (R01123, EC 5.3.3.2). Catalysed by isopentenyl-diphosphate Delta-isomerase: Namu_2029.

[Siroheme biosynthesis, glutamyl-tRNA => siroheme (module M00846, complete in this genome)]
(1) L-Glutamyl-tRNA(Glu) <=> (S)-4-Amino-5-oxopentanoate. L-Glutamyl-tRNA(Glu) + NADPH + H+ <=> (S)-4-Amino-5-oxopentanoate + tRNA(Glu) + NADP+ (R04109, EC 1.2.1.70). Catalysed by glutamyl-tRNA reductase: Namu_1549.
(2) (S)-4-Amino-5-oxopentanoate <=> 5-Aminolevulinate. 5-Aminolevulinate <=> (S)-4-Amino-5-oxopentanoate (R02272, EC 5.4.3.8). Catalysed by glutamate-1-semialdehyde 2,1-aminomutase: Namu_1541.
(3) 5-Aminolevulinate <=> Porphobilinogen. 2 5-Aminolevulinate <=> Porphobilinogen + 2 H2O (R00036, EC 4.2.1.24). Catalysed by porphobilinogen synthase: Namu_1542.
